Cardiolipin Biosynthesis CL(i-16:0/i-16:0/i-16:0/25:0) (PW467421)

Organism: Homo sapiens
Category: Metabolic

Description
Cardiolipin (CL) is an important component of the inner mitochondrial membrane where it constitutes about 20% of the total lipid composition. It is essential for the optimal function of numerous enzymes that are involved in mitochondrial energy metabolism (Wikipedia). Cardiolipin biosynthesis occurs mainly in the mitochondria, but there also exists an alternative synthesis route for CDP-diacylglycerol that takes place in the endoplasmic reticulum. This second route may supplement this pathway. All membrane-localized enzymes are coloured dark green in the image. First, dihydroxyacetone phosphate (or glycerone phosphate) from glycolysis is used by the cytosolic enzyme glycerol-3-phosphate dehydrogenase [NAD(+)] to synthesize sn-glycerol 3-phosphate. Second, the mitochondrial outer membrane enzyme glycerol-3-phosphate acyltransferase esterifies an acyl-group to the sn-1 position of sn-glycerol 3-phosphate to form 1-acyl-sn-glycerol 3-phosphate (lysophosphatidic acid or LPA). Third, the enzyme 1-acyl-sn-glycerol-3-phosphate acyltransferase converts LPA into phosphatidic acid (PA or 1,2-diacyl-sn-glycerol 3-phosphate) by esterifying an acyl-group to the sn-2 position of the glycerol backbone. PA is then transferred to the inner mitochondrial membrane to continue cardiolipin synthesis. Fourth, magnesium-dependent phosphatidate cytidylyltransferase catalyzes the conversion of PA into CDP-diacylglycerol. Fifth, CDP-diacylglycerol--glycerol-3-phosphate 3-phosphatidyltransferase synthesizes phosphatidylglycerophosphate (PGP). Sixth, phosphatidylglycerophosphatase and protein-tyrosine phosphatase dephosphorylates PGP to form phosphatidylglycerol (PG). Last, cardiolipin synthase catalyzes the synthesis of cardiolipin by transferring a phosphatidyl group from a second CDP-diacylglycerol to PG. It requires a divalent metal cation cofactor.

Reactions among these elements
1. Dihydroxyacetone phosphate + NADH => Glycerol 3-phosphate + NAD; enzyme: Glycerol-3-phosphate dehydrogenase [NAD(+)], cytoplasmic (GPD1)

Proteins
Glycerol-3-phosphate dehydrogenase [NAD(+)], cytoplasmic (GPD1, P21695); 1-Acyl-sn-glycerol-3-phosphate acyltransferase epsilon (AGPAT5, Q9NUQ2); Phosphatidate cytidylyltransferase 2 (CDS2, O95674); CDP-diacylglycerol--glycerol-3-phosphate 3-phosphatidyltransferase, mitochondrial (PGS1, Q32NB8); Phosphatidylglycerophosphatase and protein-tyrosine phosphatase 1 (PTPMT1, Q8WUK0); Cardiolipin synthase (CRLS1, Q9UJA2); Glycerol-3-phosphate acyltransferase

Genes in the diagram
GPAM

Metabolites
CDP-DG(i-16:0/i-16:0); Coenzyme A; Cytidine monophosphate; Cytidine triphosphate; Dihydroxyacetone phosphate; Glycerol 3-phosphate; Hydrogen Ion; Isohexadecanoyl-CoA; NAD; NADH; PG(16:0/16:0); Phosphate; Pyrophosphate; Water

References
PMID 16678169, PMID 21173190, PMID 22409430, PMID 18238778